bin_41 (hariszaf/microbetag): Transport, Inner Membrane (part 1 of 2)
Organism: an organism or community that the file does not name
150 reactions and 78 genes.
The model file names no subsystems; reactions are grouped by the subsystem or pathway that their identifiers have in BiGG, VMH, KEGG or MetaCyc, so a group may be only a fragment of its pathway.

1. 1,2 diacylglycerol transport via flipping (periplasm to cytoplasm, n-C12:0) (12DGR120tipp)
   1,2-Diacyl-sn-glycerol (didodecanoyl, n-C12:0) [periplasm] -> 1,2-Diacyl-sn-glycerol (didodecanoyl, n-C12:0) [cytosol]
   MetaNetX MNXR94675

2. 1,2 diacylglycerol transport via flipping (periplasm to cytoplasm, n-C14:0) (12DGR140tipp)
   1,2-Diacyl-sn-glycerol (ditetradecanoyl, n-C14:0) [periplasm] -> 1,2-Diacyl-sn-glycerol (ditetradecanoyl, n-C14:0) [cytosol]
   MetaNetX MNXR94676

3. 1,2 diacylglycerol transport via flipping (periplasm to cytoplasm, n-C14:1) (12DGR141tipp)
   1,2-Diacyl-sn-glycerol (ditetradec-7-enoyl, n-C14:1) [periplasm] -> 1,2-Diacyl-sn-glycerol (ditetradec-7-enoyl, n-C14:1) [cytosol]
   MetaNetX MNXR94677

4. 1,2 diacylglycerol transport via flipping (periplasm to cytoplasm, n-C16:0) (12DGR160tipp)
   1,2-Diacyl-sn-glycerol (dihexadecanoyl, n-C16:0) [periplasm] -> 1,2-Diacyl-sn-glycerol (dihexadecanoyl, n-C16:0) [cytosol]
   MetaNetX MNXR94678

5. 1,2 diacylglycerol transport via flipping (periplasm to cytoplasm, n-C16:1) (12DGR161tipp)
   1,2-Diacyl-sn-glycerol (dihexadec-9-enoyl, n-C16:1) [periplasm] -> 1,2-Diacyl-sn-glycerol (dihexadec-9-enoyl, n-C16:1) [cytosol]
   MetaNetX MNXR94679

6. 1,2 diacylglycerol transport via flipping (periplasm to cytoplasm, n-C18:0) (12DGR180tipp)
   1,2-Diacyl-sn-glycerol (dioctadecanoyl, n-C18:0) [periplasm] -> 1,2-Diacyl-sn-glycerol (dioctadecanoyl, n-C18:0) [cytosol]
   MetaNetX MNXR94680

7. 1,2 diacylglycerol transport via flipping (periplasm to cytoplasm, n-C18:1) (12DGR181tipp)
   1,2-Diacyl-sn-glycerol (dioctadec-11-enoyl, n-C18:1) [periplasm] -> 1,2-Diacyl-sn-glycerol (dioctadec-11-enoyl, n-C18:1) [cytosol]
   MetaNetX MNXR94681

8. 2 5 diketo D gluconate transport via proton symport  reversible  periplasm (25DKGLCNt2rpp)
   2,5-diketo-D-gluconate [periplasm] + H+ [periplasm] -> 2,5-diketo-D-gluconate [cytosol] + H+ [cytosol]

9. 2-Acyl-sn-glycero-3-phosphoethanolamine (n-C12:0) transporter via facilitated diffusion (periplasm) (2AGPE120tipp)
   2-Acyl-sn-glycero-3-phosphoethanolamine (n-C12:0) [periplasm] -> 2-Acyl-sn-glycero-3-phosphoethanolamine (n-C12:0) [cytosol]
   MetaNetX MNXR94750

10. 2-Acyl-sn-glycero-3-phosphoethanolamine (n-C14:0) transporter via facilitated diffusion (periplasm) (2AGPE140tipp)
   2-Acyl-sn-glycero-3-phosphoethanolamine (n-C14:0) [periplasm] -> 2-Acyl-sn-glycero-3-phosphoethanolamine (n-C14:0) [cytosol]
   MetaNetX MNXR94751

11. 2-Acyl-sn-glycero-3-phosphoethanolamine (n-C14:1) transporter via facilitated diffusion (periplasm) (2AGPE141tipp)
   2-Acyl-sn-glycero-3-phosphoethanolamine (n-C14:1) [periplasm] -> 2-Acyl-sn-glycero-3-phosphoethanolamine (n-C14:1) [cytosol]
   MetaNetX MNXR94752

12. 2-Acyl-sn-glycero-3-phosphoethanolamine (n-C16:1) transporter via facilitated diffusion (periplasm) (2AGPE161tipp)
   2-Acyl-sn-glycero-3-phosphoethanolamine (n-C16:1) [periplasm] -> 2-Acyl-sn-glycero-3-phosphoethanolamine (n-C16:1) [cytosol]
   MetaNetX MNXR94754

13. 2-Acyl-sn-glycero-3-phosphoethanolamine (n-C18:1) transporter via facilitated diffusion (periplasm) (2AGPE181tipp)
   2-Acyl-sn-glycero-3-phosphoethanolamine (n-C18:1) [periplasm] -> 2-Acyl-sn-glycero-3-phosphoethanolamine (n-C18:1) [cytosol]
   MetaNetX MNXR94756

14. 2-Acyl-sn-glycero-3-phosphoglycerol (n-C12:0) transporter via facilitated diffusion (periplasm) (2AGPG120tipp)
   2-Acyl-sn-glycero-3-phosphoglycerol (n-C12:0) [periplasm] -> 2-Acyl-sn-glycero-3-phosphoglycerol (n-C12:0) [cytosol]
   MetaNetX MNXR94764

15. 2-Acyl-sn-glycero-3-phosphoglycerol (n-C14:0) transporter via facilitated diffusion (periplasm) (2AGPG140tipp)
   2-Acyl-sn-glycero-3-phosphoglycerol (n-C14:0) [periplasm] -> 2-Acyl-sn-glycero-3-phosphoglycerol (n-C14:0) [cytosol]
   MetaNetX MNXR94765

16. 2-Acyl-sn-glycero-3-phosphoglycerol (n-C14:1) transporter via facilitated diffusion (periplasm) (2AGPG141tipp)
   2-Acyl-sn-glycero-3-phosphoglycerol (n-C14:1) [periplasm] -> 2-Acyl-sn-glycero-3-phosphoglycerol (n-C14:1) [cytosol]
   MetaNetX MNXR94766

17. 2-Acyl-sn-glycero-3-phosphoglycerol (n-C16:0) transporter via facilitated diffusion (periplasm) (2AGPG160tipp)
   2-Acyl-sn-glycero-3-phosphoglycerol (n-C16:0) [periplasm] -> 2-Acyl-sn-glycero-3-phosphoglycerol (n-C16:0) [cytosol]
   MetaNetX MNXR94767

18. 2-Acyl-sn-glycero-3-phosphoglycerol (n-C16:1) transporter via facilitated diffusion (periplasm) (2AGPG161tipp)
   2-Acyl-sn-glycero-3-phosphoglycerol (n-C16:1) [periplasm] -> 2-Acyl-sn-glycero-3-phosphoglycerol (n-C16:1) [cytosol]
   MetaNetX MNXR94768

19. 2-Acyl-sn-glycero-3-phosphoglycerol (n-C18:0) transporter via facilitated diffusion (periplasm) (2AGPG180tipp)
   2-Acyl-sn-glycero-3-phosphoglycerol (n-C18:0) [periplasm] -> 2-Acyl-sn-glycero-3-phosphoglycerol (n-C18:0) [cytosol]
   MetaNetX MNXR94769

20. 2-Acyl-sn-glycero-3-phosphoglycerol (n-C18:1) transporter via facilitated diffusion (periplasm) (2AGPG181tipp)
   2-Acyl-sn-glycero-3-phosphoglycerol (n-C18:1) [periplasm] -> 2-Acyl-sn-glycero-3-phosphoglycerol (n-C18:1) [cytosol]
   MetaNetX MNXR94770

21. 2 ketogluconate transporter (2DHGLCNkt_tpp)
   2-Dehydro-D-gluconate [periplasm] + H+ [periplasm] -> 2-Dehydro-D-gluconate [cytosol] + H+ [cytosol]
   MetaNetX MNXR94790

22. H+/Isovalerate symport (periplasm) (3MBt2pp)
   3-Methylbutanoic acid [periplasm] + H+ [periplasm] -> 3-Methylbutanoic acid [cytosol] + H+ [cytosol]
   Genes: bin_41_peg_3650
   MetaNetX MNXR94916

23. Na+/Isovalerate symport (periplasm) (3MBt4pp)
   3-Methylbutanoic acid [periplasm] + Sodium [periplasm] -> 3-Methylbutanoic acid [cytosol] + Sodium [cytosol]
   Genes: bin_41_peg_3650
   MetaNetX MNXR94917

24. 4 Hydroxypentanoate transport via Na symport (4HPTNtpp)
   4 Hydroxypentanoate [periplasm] + Sodium [periplasm] -> 4 Hydroxypentanoate [cytosol] + Sodium [cytosol]

25. 4 Oxopentanoate transport via Na symport (4OXPTNtpp)
   4 Oxopentanoate [periplasm] + Sodium [periplasm] -> 4 Oxopentanoate [cytosol] + Sodium [cytosol]

26. Acetate reversible transport via proton symport (periplasm) (ACt2rpp)
   Acetate [periplasm] + H+ [periplasm] -> Acetate [cytosol] + H+ [cytosol]
   Genes: bin_41_peg_3650
   MetaNetX MNXR95429

27. Na+/Acetate symport (periplasm) (ACt4pp)
   Acetate [periplasm] + Sodium [periplasm] -> Acetate [cytosol] + Sodium [cytosol]
   Genes: bin_41_peg_3650
   MetaNetX MNXR95430

28. D-alanyl-D-alanine (DalaDala) transport via ABC system (periplasm) (ALAALAabcpp)
   D-Alanyl-D-alanine [periplasm] + ATP [cytosol] + H2O [cytosol] -> ADP [cytosol] + D-Alanyl-D-alanine [cytosol] + H+ [cytosol] + Phosphate [cytosol]
   Genes: (bin_41_peg_1243 and bin_41_peg_3031 and bin_41_peg_6108) or (bin_41_peg_1242 and bin_41_peg_1243 and bin_41_peg_1936 and bin_41_peg_6106) or (bin_41_peg_1243 and bin_41_peg_2774 and bin_41_peg_3031 and bin_41_peg_6108) or (bin_41_peg_1242 and bin_41_peg_1243 and bin_41_peg_1779 and bin_41_peg_1936 and bin_41_peg_6106) or (bin_41_peg_1242 and bin_41_peg_1305 and bin_41_peg_1779 and bin_41_peg_3030 and bin_41_peg_3031) or (bin_41_peg_1242 and bin_41_peg_1305 and bin_41_peg_1779 and bin_41_peg_3030 and bin_41_peg_7274) or (bin_41_peg_1242 and bin_41_peg_1779 and bin_41_peg_1936 and bin_41_peg_7274 and bin_41_peg_829) or (bin_41_peg_1242 and bin_41_peg_1779 and bin_41_peg_3030 and bin_41_peg_7274 and bin_41_peg_829)
   MetaNetX MNXR95677

29. L-alanine transport via ABC system (periplasm) (ALAabcpp)
   L-Alanine [periplasm] + ATP [cytosol] + H2O [cytosol] -> ADP [cytosol] + L-Alanine [cytosol] + H+ [cytosol] + Phosphate [cytosol]
   Genes: bin_41_peg_2381 or (bin_41_peg_2197 and bin_41_peg_2198) or (bin_41_peg_2197 and bin_41_peg_2198 and bin_41_peg_2199) or (bin_41_peg_2197 and bin_41_peg_2198 and bin_41_peg_2199 and bin_41_peg_2384)
   MetaNetX MNXR95703

30. L-arginine transport via ABC system (periplasm) (ARGabcpp), EC 3.6.3.21
   L-Arginine [periplasm] + ATP [cytosol] + H2O [cytosol] -> ADP [cytosol] + L-Arginine [cytosol] + H+ [cytosol] + Phosphate [cytosol]
   Genes: bin_41_peg_3512
   Rhea 29879, 29880; MetaNetX MNXR95952

31. Arsenite transporter via sodium antiport (periplasm) (ASO3t4pp)
   Arsenite [cytosol] + Sodium [periplasm] -> Arsenite [periplasm] + Sodium [cytosol]
   Genes: bin_41_peg_6394
   MetaNetX MNXR96071

32. L-aspartate transport via ABC system (periplasm) (ASPabcpp), EC 3.6.3.21
   L-Aspartate [periplasm] + ATP [cytosol] + H2O [cytosol] -> ADP [cytosol] + L-Aspartate [cytosol] + H+ [cytosol] + Phosphate [cytosol]
   Genes: bin_41_peg_6731
   Rhea 29039, 29040; MetaNetX MNXR96103

33. L-aspartate uptake via facillitated diffusion (ASPtpp)
   L-Aspartate [periplasm] <-> L-Aspartate [cytosol]

34. Butyrate transport via proton symport, reversible (periplasm) (BUTt2rpp)
   Butyrate (n-C4:0) [periplasm] + H+ [periplasm] -> Butyrate (n-C4:0) [cytosol] + H+ [cytosol]
   Genes: bin_41_peg_3650
   MetaNetX MNXR96353

35. Butyrate transport via sodium symport (periplasm) (BUTt4pp)
   Butyrate (n-C4:0) [periplasm] + Sodium [periplasm] -> Butyrate (n-C4:0) [cytosol] + Sodium [cytosol]
   Genes: bin_41_peg_3650
   MetaNetX MNXR96354

36. Calcium transport via ABC system (periplasm) (CA2abcpp), EC 3.6.3.8
   ATP [cytosol] + Calcium [periplasm] + H2O [cytosol] -> ADP [cytosol] + Calcium [cytosol] + H+ [cytosol] + Phosphate [cytosol]
   Genes: bin_41_peg_1426 or bin_41_peg_4999
   Rhea 18105, 18106; MetaNetX MNXR96434

37. L-Cysteinylglycine (Cys-Gly) transport via ABC system (periplasm) (CGLYabcpp)
   ATP [cytosol] + Cys Gly [periplasm] + H2O [cytosol] -> ADP [cytosol] + Cys Gly [cytosol] + H+ [cytosol] + Phosphate [cytosol]
   Genes: (bin_41_peg_1242 and bin_41_peg_1243 and bin_41_peg_1936 and bin_41_peg_6106) or (bin_41_peg_1242 and bin_41_peg_1243 and bin_41_peg_1779 and bin_41_peg_1936 and bin_41_peg_6106) or (bin_41_peg_1242 and bin_41_peg_1305 and bin_41_peg_1779 and bin_41_peg_3030 and bin_41_peg_3031) or (bin_41_peg_1242 and bin_41_peg_1305 and bin_41_peg_1779 and bin_41_peg_3030 and bin_41_peg_7274) or (bin_41_peg_1242 and bin_41_peg_1779 and bin_41_peg_1936 and bin_41_peg_7274 and bin_41_peg_829) or (bin_41_peg_1242 and bin_41_peg_1779 and bin_41_peg_3030 and bin_41_peg_7274 and bin_41_peg_829)
   MetaNetX MNXR96656

38. Chloramphenicol transport via diffusion  periplasm to cytosol (CMt2ppi)
   Chloramphenicol [periplasm] -> Chloramphenicol [cytosol]

39. CO2 transporter via diffusion (periplasm) (CO2tpp)
   CO2 [periplasm] <-> CO2 [cytosol]
   Genes: none (spontaneous)
   MetaNetX MNXR96810

40. L-carnitine transport via ABC system (periplasm) (CRNabcpp)
   ATP [cytosol] + L-Carnitine [periplasm] + H2O [cytosol] -> ADP [cytosol] + L-Carnitine [cytosol] + H+ [cytosol] + Phosphate [cytosol]
   Genes: bin_41_peg_1759 or bin_41_peg_370
   Rhea 38719, 38720; MetaNetX MNXR96905

41. Copper transport via ABC system (periplasm) (CUabcpp), EC 3.6.3.4
   ATP [cytosol] + Copper [periplasm] + H2O [cytosol] -> ADP [cytosol] + Copper [cytosol] + H+ [cytosol] + Phosphate [cytosol]
   Genes: bin_41_peg_180 or bin_41_peg_4977
   Rhea 10376, 10377; MetaNetX MNXR96952

42. Cyanate transport via proton symport  periplasm (CYANt2pp)
   Hydrogen cyanide [periplasm] + H+ [periplasm] -> Hydrogen cyanide [cytosol] + H+ [cytosol]
   Genes: bin_41_peg_7135

43. Co transport via diffusion (periplasm to cytosol) (Cotpp)
   Carbon monoxide [periplasm] <-> Carbon monoxide [cytosol]
   Genes: none (spontaneous)
   MetaNetX MNXR96863

44. D-alanine transport via ABC peptide transporter (DALAabcpp)
   D-Alanine [periplasm] + ATP [cytosol] + H2O [cytosol] -> ADP [cytosol] + D-Alanine [cytosol] + H+ [cytosol] + Phosphate [cytosol]
   Genes: bin_41_peg_2199 and bin_41_peg_2200 and bin_41_peg_2384 and bin_41_peg_4368

45. 1-deoxy-d-xyluose transport (DXYLUDtpp)
   1-deoxy-D-xylulose [periplasm] + H+ [periplasm] -> 1-deoxy-D-xylulose [cytosol] + H+ [cytosol]
   MetaNetX MNXR97834

46. Enterochelin transport2 via ABC system periplasm (FEENTER2tpp)
   ATP [cytosol] + Enterochelin [cytosol] + H2O [cytosol] -> ADP [cytosol] + Enterochelin [periplasm] + H+ [cytosol] + Phosphate [cytosol]
   Genes: bin_41_peg_4682
   MetaNetX MNXR99542

47. Sn-glycerol-3-phosphocholine transport via ABC system (periplasm) (G3PCabcpp)
   ATP [cytosol] + Sn-Glycero-3-phosphocholine [periplasm] + H2O [cytosol] -> ADP [cytosol] + Sn-Glycero-3-phosphocholine [cytosol] + H+ [cytosol] + Phosphate [cytosol]
   Genes: bin_41_peg_3742 or (bin_41_peg_1146 and bin_41_peg_3742)
   MetaNetX MNXR99873

48. Sn-glycerol-3-phosphoethanolamine transport via ABC system (periplasm) (G3PEabcpp)
   ATP [cytosol] + Sn-Glycero-3-phosphoethanolamine [periplasm] + H2O [cytosol] -> ADP [cytosol] + Sn-Glycero-3-phosphoethanolamine [cytosol] + H+ [cytosol] + Phosphate [cytosol]
   Genes: bin_41_peg_3742 or (bin_41_peg_1146 and bin_41_peg_3742)
   MetaNetX MNXR99883

49. Sn-glycerol-3-phosphoglycerol transport via ABC system (periplasm) (G3PGabcpp)
   ATP [cytosol] + Glycerophosphoglycerol [periplasm] + H2O [cytosol] -> ADP [cytosol] + Glycerophosphoglycerol [cytosol] + H+ [cytosol] + Phosphate [cytosol]
   Genes: bin_41_peg_3742 or (bin_41_peg_1146 and bin_41_peg_3742)
   MetaNetX MNXR99885

50. D-galactose transport via ABC system (periplasm) (GALabcpp), EC 3.6.3.17
   ATP [cytosol] + D-Galactose [periplasm] + H2O [cytosol] -> ADP [cytosol] + D-Galactose [cytosol] + H+ [cytosol] + Phosphate [cytosol]
   Genes: bin_41_peg_2407 or (bin_41_peg_7497 and bin_41_peg_7498) or (bin_41_peg_7495 and bin_41_peg_7498 and bin_41_peg_7499) or (bin_41_peg_7495 and bin_41_peg_7497 and bin_41_peg_7498 and bin_41_peg_7499)
   MetaNetX MNXR100023

51. D-glucose transport via ABC system (periplasm) (GLCabcpp), EC 3.6.3.17
   ATP [cytosol] + D-Glucose [periplasm] + H2O [cytosol] -> ADP [cytosol] + D-Glucose [cytosol] + H+ [cytosol] + Phosphate [cytosol]
   Genes: bin_41_peg_2407 or bin_41_peg_3742
   MetaNetX MNXR100236

52. L-glutamine transport via ABC system (periplasm) (GLNabcpp), EC 3.6.3.21
   ATP [cytosol] + L-Glutamine [periplasm] + H2O [cytosol] -> ADP [cytosol] + L-Glutamine [cytosol] + H+ [cytosol] + Phosphate [cytosol]
   Genes: bin_41_peg_1189 or bin_41_peg_3512 or bin_41_peg_370
   Rhea 29895, 29896; MetaNetX MNXR100258

53. 4-aminobutyrate/glutamate antiport (periplasm) (GLUABUTt7pp)
   4-Aminobutanoate [cytosol] + L-Glutamate [periplasm] <-> 4-Aminobutanoate [periplasm] + L-Glutamate [cytosol]
   Rhea 28919, 28920; MetaNetX MNXR100276

54. L-glutamate transport via ABC system (periplasm) (GLUabcpp), EC 3.6.3.21
   ATP [cytosol] + L-Glutamate [periplasm] + H2O [cytosol] -> ADP [cytosol] + L-Glutamate [cytosol] + H+ [cytosol] + Phosphate [cytosol]
   Genes: bin_41_peg_6731
   Rhea 29035, 29036; MetaNetX MNXR100299

55. Sn-Glycerol 3-phosphate transport via ABC system (periplasm) (GLYC3Pabcpp), EC 3.6.3.20
   ATP [cytosol] + Glycerol 3-phosphate [periplasm] + H2O [cytosol] -> ADP [cytosol] + Glycerol 3-phosphate [cytosol] + H+ [cytosol] + Phosphate [cytosol]
   Genes: bin_41_peg_3742 or (bin_41_peg_1146 and bin_41_peg_3742)
   Rhea 21668, 21669; MetaNetX MNXR100320

56. Glycerol transport via channel (periplasm) (GLYCtpp)
   Glycerol [cytosol] <-> Glycerol [periplasm]
   Genes: none (spontaneous)
   Rhea 29675, 29676; MetaNetX MNXR100343

57. H2O transport via diffusion (periplasm) (H2Otpp)
   H2O [periplasm] <-> H2O [cytosol]
   Genes: none (spontaneous)
   Rhea 29667, 29668; MetaNetX MNXR98641

58. Hydrogen transport diffusion (periplasm) (H2tpp)
   Hydrogen [periplasm] <-> Hydrogen [cytosol]
   Genes: bin_41_peg_543 (can also be spontaneous)
   MetaNetX MNXR100495

59. Mercury  Hg2  transport via diffusion  periplasm to cytoplasm (HG2tppi)
   Mercury charged 2 [periplasm] -> Mercury charged 2 [cytosol]

60. L-histidine transport via ABC system (periplasm) (HISabcpp), EC 3.6.3.21
   ATP [cytosol] + H2O [cytosol] + L-Histidine [periplasm] -> ADP [cytosol] + H+ [cytosol] + L-Histidine [cytosol] + Phosphate [cytosol]
   Genes: bin_41_peg_2381
   Rhea 29891, 29892; MetaNetX MNXR100644

61. L-isoleucine transport via ABC system (periplasm) (ILEabcpp)
   ATP [cytosol] + H2O [cytosol] + L-Isoleucine [periplasm] -> ADP [cytosol] + H+ [cytosol] + L-Isoleucine [cytosol] + Phosphate [cytosol]
   Genes: (bin_41_peg_2197 and bin_41_peg_2198) or (bin_41_peg_1808 and bin_41_peg_2197 and bin_41_peg_2198) or (bin_41_peg_2197 and bin_41_peg_2198 and bin_41_peg_2199) or (bin_41_peg_2196 and bin_41_peg_2197 and bin_41_peg_4369 and bin_41_peg_4518) or (bin_41_peg_2197 and bin_41_peg_2198 and bin_41_peg_2199 and bin_41_peg_2384) or (bin_41_peg_2199 and bin_41_peg_2200 and bin_41_peg_2384 and bin_41_peg_4368)
   Rhea 29819, 29820; MetaNetX MNXR100821

62. Lactose transport via proton aniport (periplasm) (LCTSt3ipp)
   H+ [periplasm] + Lactose [cytosol] -> H+ [cytosol] + Lactose [periplasm]
   Genes: bin_41_peg_1343
   Rhea 28863, 28864; MetaNetX MNXR101026

63. L-leucine transport via ABC system (periplasm) (LEUabcpp)
   ATP [cytosol] + H2O [cytosol] + L-Leucine [periplasm] -> ADP [cytosol] + H+ [cytosol] + L-Leucine [cytosol] + Phosphate [cytosol]
   Genes: bin_41_peg_2381 or (bin_41_peg_2197 and bin_41_peg_2198) or (bin_41_peg_1808 and bin_41_peg_2197 and bin_41_peg_2198) or (bin_41_peg_2197 and bin_41_peg_2198 and bin_41_peg_2199) or (bin_41_peg_1808 and bin_41_peg_2197 and bin_41_peg_2198 and bin_41_peg_2199) or (bin_41_peg_2196 and bin_41_peg_2197 and bin_41_peg_4369 and bin_41_peg_4518) or (bin_41_peg_2197 and bin_41_peg_2198 and bin_41_peg_2199 and bin_41_peg_2384) or (bin_41_peg_2199 and bin_41_peg_2200 and bin_41_peg_2384 and bin_41_peg_4368)
   Rhea 29807, 29808; MetaNetX MNXR101054

64. L-lysine transport via ABC system (periplasm) (LYSabcpp), EC 3.6.3.21
   ATP [cytosol] + H2O [cytosol] + L-Lysine [periplasm] -> ADP [cytosol] + H+ [cytosol] + L-Lysine [cytosol] + Phosphate [cytosol]
   Genes: bin_41_peg_3512
   Rhea 29887, 29888; MetaNetX MNXR101265

65. Maltohexaose transport via ABC system (periplasm) (MALTHXabcpp)
   ATP [cytosol] + H2O [cytosol] + Maltohexaose [periplasm] -> ADP [cytosol] + H+ [cytosol] + Maltohexaose [cytosol] + Phosphate [cytosol]
   Genes: (bin_41_peg_3742 and bin_41_peg_4091 and bin_41_peg_4092) or (bin_41_peg_4091 and bin_41_peg_4092 and bin_41_peg_4141)
   MetaNetX MNXR101353

66. Maltose transport via ABC system (periplasm) (MALTabcpp), EC 3.6.3.19
   ATP [cytosol] + H2O [cytosol] + Maltose [periplasm] -> ADP [cytosol] + H+ [cytosol] + Maltose [cytosol] + Phosphate [cytosol]
   Genes: (bin_41_peg_3742 and bin_41_peg_4091 and bin_41_peg_4092) or (bin_41_peg_4091 and bin_41_peg_4092 and bin_41_peg_4141)
   Rhea 22132, 22133; MetaNetX MNXR101362

67. Melibiose transport in via antiport (periplasm) (MELIBt3ipp)
   H+ [periplasm] + Melibiose [cytosol] -> H+ [cytosol] + Melibiose [periplasm]
   Genes: bin_41_peg_1343
   MetaNetX MNXR138588

68. Methanol reversible transport via diffusion (periplasm) (MEOHtrpp)
   Methanol [periplasm] <-> Methanol [cytosol]
   Genes: none (spontaneous)
   Rhea 34871, 34872; MetaNetX MNXR101464

69. Magnesium transport in via proton symport (periplasm) (MGt2pp)
   H+ [periplasm] + Magnesium [periplasm] -> H+ [cytosol] + Magnesium [cytosol]
   Genes: bin_41_peg_2267
   MetaNetX MNXR101553

70. Manganese (Mn+2) transport in via proton symport (periplasm) (MNt2pp)
   H+ [periplasm] + Manganese [periplasm] -> H+ [cytosol] + Manganese [cytosol]
   Genes: bin_41_peg_180 and bin_41_peg_2396
   Rhea 29007, 29008; MetaNetX MNXR101681

71. Nitrate transport via ABC system (periplasm) (NO3abcpp), EC 3.6.3.26
   ATP [cytosol] + H2O [cytosol] + Nitrate [periplasm] -> ADP [cytosol] + H+ [cytosol] + Nitrate [cytosol] + Phosphate [cytosol]
   Genes: bin_41_peg_613 or bin_41_peg_93
   Rhea 13181, 13182; MetaNetX MNXR101991

72. Phosphatidate transport via ABC system (n-C12:0, periplasm) (PA120abcpp)
   ATP [cytosol] + H2O [cytosol] + 1,2-didodecanoyl-sn-glycerol 3-phosphate [cytosol] -> ADP [cytosol] + H+ [cytosol] + 1,2-didodecanoyl-sn-glycerol 3-phosphate [periplasm] + Phosphate [cytosol]
   Genes: bin_41_peg_2655 or bin_41_peg_3170
   MetaNetX MNXR102304

73. Phosphatidate transport via ABC system (n-C14:0, periplasm) (PA140abcpp)
   ATP [cytosol] + H2O [cytosol] + 1,2-ditetradecanoyl-sn-glycerol 3-phosphate [cytosol] -> ADP [cytosol] + H+ [cytosol] + 1,2-ditetradecanoyl-sn-glycerol 3-phosphate [periplasm] + Phosphate [cytosol]
   Genes: bin_41_peg_2655 or bin_41_peg_3170
   MetaNetX MNXR102305

74. Phosphatidate transport via ABC system (n-C14:1, periplasm) (PA141abcpp)
   ATP [cytosol] + H2O [cytosol] + 1,2-ditetradec-7-enoyl-sn-glycerol 3-phosphate [cytosol] -> ADP [cytosol] + H+ [cytosol] + 1,2-ditetradec-7-enoyl-sn-glycerol 3-phosphate [periplasm] + Phosphate [cytosol]
   Genes: bin_41_peg_2655 or bin_41_peg_3170
   MetaNetX MNXR102306

75. Phosphatidate transport via ABC system (n-C16:0, periplasm) (PA160abcpp)
   ATP [cytosol] + H2O [cytosol] + 1,2-dihexadecanoyl-sn-glycerol 3-phosphate [cytosol] -> ADP [cytosol] + H+ [cytosol] + 1,2-dihexadecanoyl-sn-glycerol 3-phosphate [periplasm] + Phosphate [cytosol]
   Genes: bin_41_peg_2655 or bin_41_peg_3170
   MetaNetX MNXR102307

76. Phosphatidate transport via ABC system (n-C16:1, periplasm) (PA161abcpp)
   ATP [cytosol] + H2O [cytosol] + 1,2-dihexadec-9-enoyl-sn-glycerol 3-phosphate [cytosol] -> ADP [cytosol] + H+ [cytosol] + 1,2-dihexadec-9-enoyl-sn-glycerol 3-phosphate [periplasm] + Phosphate [cytosol]
   Genes: bin_41_peg_2655 or bin_41_peg_3170
   MetaNetX MNXR102308

77. Phosphatidate transport via ABC system (n-C18:0, periplasm) (PA180abcpp)
   ATP [cytosol] + H2O [cytosol] + 1,2-dioctadecanoyl-sn-glycerol 3-phosphate [cytosol] -> ADP [cytosol] + H+ [cytosol] + 1,2-dioctadecanoyl-sn-glycerol 3-phosphate [periplasm] + Phosphate [cytosol]
   Genes: bin_41_peg_2655 or bin_41_peg_3170
   MetaNetX MNXR102309